Degradation of aromatic compounds - Helicobacter pylori Shi169
KEGG pathway hhq01220
Organism: Helicobacter pylori Shi169 (Prokaryotes > Bacteria > Campylobacterota > Helicobacter)
The steps and any description are KEGG's general ones. This genome's genes are matched to them by orthology.
Only part of this genome's gene assignments is listed here.
Class: Pathway map

Microorganisms are known to be capable of degrading diverse chemical substances including man-made chemicals in the environment that are mostly aromatic compounds. This diagram illustrates combination patterns of reaction modules for biodegradation of aromatic compounds, consisting of three main types of ring dihydroxylation modules, followed by meta- or ortho-cleavage modules, together with an optional preprocessing module for converting methyl group to carboxyl group on the aromatic ring.

## Reactions
  2-Hydroxymuconate <=> gamma-Oxalocrotonate (R03966, EC 5.3.2.6). Catalysed by 4-oxalocrotonate tautomerase: HPSH169_04690.
  2-Hydroxy-5-methyl-cis,cis-muconate <=> 2-Oxo-5-methyl-cis-muconate (R05389, EC 5.3.2.6). Catalysed by 4-oxalocrotonate tautomerase: HPSH169_04690.
  Phenol => 4-Hydroxybenzoate. 4-Hydroxybenzoate <=> Phenol + CO2 (R01238, EC 4.1.1.61). Catalysed by flavin prenyltransferase: HPSH169_07270.
